One subsystem of 2702.104 (emmamglass/Gardnerella_Pangenome), a genome-scale metabolic model of Gardnerella vaginalis: 8 reactions and 6 genes.
The model file names no subsystems; reactions are grouped by the subsystem or pathway that their identifiers have in BiGG, VMH, KEGG or MetaCyc, so a group may be only a fragment of its pathway.
Identifiers like tts:Ththe16_1193 are KEGG genes, often of other species, which seem to stand in for this genome's matching genes.

reaction | equation | compartment | EC | gene rule | PMID
Phsophatidyl-L-serine carboxy-lyase | ps_BS + H+ <-> Phosphatidylethanolamine + CO2 | cytosol | 4.1.1.65 | tts:Ththe16_1193 | -
CTP:phosphatidate cytidyltransferase | CTP + 1,2-diacyl-sn-glycerol 3-phosphate <-> PPi + CDP-diacylglycerol | cytosol | 2.7.7.41 | gvg:HMPREF0421_20811 | -
Cdp-Diacylglycerol:Phosphatidylglycerol 3-Phosphatidyltransferase | CDP-diacylglycerol + Phosphatidylglycerol <-> Cardiolipin + CMP + H+ | cytosol | 2.7.8.- | gvg:HMPREF0421_20814 | -
CDPdiacylglycerol:sn-glycerol-3-phosphate 3-phosphatidyltransferase | Glycerol-3-phosphate + CDP-diacylglycerol <-> Phosphatidylglycerophosphate + CMP + H+ | cytosol | 2.7.8.5 | gvg:HMPREF0421_20870 or gvg:HMPREF0421_20860 | -
1.1.1.8-RXN | NAD + Glycerol-3-phosphate <-> NADH + H+ + Glycerone-phosphate | cytosol | 1.1.1.8, 1.1.1.94 | gvh:HMPREF9231_1244 | -
Glycerol-3-Phosphate Dehydrogenase (Nad(P)+)-(Nadp) | NADP + Glycerol-3-phosphate <-> NADPH + H+ + Glycerone-phosphate | cytosol | 1.1.1.94 | gvh:HMPREF9231_1244 | -
2,3-bis-(O-phytany)l-sn-glycerol 1-phosphate:NADP+ oxidoreductase | 8 NADPH + 8 H+ + 2,3-Bis-O-(geranylgeranyl)glycerol 1-phosphate -> 8 NADP + (2S)-2,3-bis{[(3R,7R,11R)-3,7,11,15-tetramethylhexadecyl]oxy}propyl phosphate | cytosol | - | - | -
2,3-bis-(O-phytanyl)-sn-glycerol 1-phosphate:acceptor oxidoreductase | A + (2S)-2,3-bis{[(3R,7R,11R)-3,7,11,15-tetramethylhexadecyl]oxy}propyl phosphate <-> 2,3-Bis-O-(geranylgeranyl)glycerol 1-phosphate + AH2 | cytosol | 1.3.99.34 | - | -

Genes: tts:Ththe16_1193, gvg:HMPREF0421_20814, gvg:HMPREF0421_20870, gvg:HMPREF0421_20860, gvg:HMPREF0421_20811, gvh:HMPREF9231_1244

Subsystem: Glycerophospholipid metabolism